Fatty acid biosynthesis in [Bacteroides] pectinophilus ATCC 43243
Subsystem of . (ModelSEED/MicrobiomeNotebooks), a genome-scale metabolic model of [Bacteroides] pectinophilus ATCC 43243. It holds 38 reactions and 16 genes.
The model file names no subsystems; reactions are grouped by the subsystem or pathway that their identifiers have in BiGG, VMH, KEGG or MetaCyc, so a group may be only a fragment of its pathway.

1. (3R)-3-Hydroxybutanoyl-[acyl-carrier-protein] hydro-lyase, EC 2.3.1.85, 2.3.1.86, 4.2.1.58
   (R)-3-Hydroxyoctanoyl-[acyl-carrier protein] ⇌ H2O + (2E)-Octenoyl-[acp]  (cytosol)
   Genes: IIKDLL_06485

2. Octanoyl-[acyl-carrier protein]:malonyl-CoA C-acyltransferase(decarboxylating, oxoacyl- and enoyl-reducing), EC 1.3.1.9, 2.3.1.86
   NADH + H+ + (2E)-Octenoyl-[acp] → NAD + Octanoyl-ACP  (cytosol)
   Genes: IIKDLL_06460

3. fatty-acyl-ACP hydrolase, EC 3.1.2.-, 3.1.2.14
   H2O + Octanoyl-ACP → H+ + octanoate + ACP  (cytosol)
   Genes: IIKDLL_02410

4. [Acyl-carrier-protein] acetyltransferase
   CoA + H+ + hexadecanoyl-acp ⇌ Palmitoyl-CoA + ACP  (cytosol)
   Genes: IIKDLL_06465

5. Malonyl-CoA:[acyl-carrier-protein] S-malonyltransferase, EC 2.3.1.39, 2.3.1.85, 2.3.1.86
   H+ + Malonyl-CoA + ACP ⇌ CoA + Malonyl-acyl-carrierprotein-  (cytosol)
   Genes: IIKDLL_06465 and (IIKDLL_03975 or IIKDLL_06455 or IIKDLL_07465)

6. butyryl-[acyl-carrier protein]:malonyl-[acyl-carrier-protein] C-acyltransferase (decarboxylating), EC 2.3.1.179, 2.3.1.180, 2.3.1.41
   Butyryl-ACP + Malonyl-acyl-carrierprotein- → CO2 + 3-Oxohexanoyl-[acp] + ACP  (cytosol)
   Genes: IIKDLL_06450 or IIKDLL_06475

7. (3R)-3-Hydroxyhexanoyl-[acyl-carrier-protein]:NADP+ oxidoreductase, EC 1.1.1.100, 2.3.1.85, 2.3.1.86
   NADP + D-3-Hydroxyhexanoyl-[acp] ⇌ NADPH + 3-Oxohexanoyl-[acp]  (cytosol)
   Genes: IIKDLL_06470 or IIKDLL_06470

8. acetyl-CoA:[acyl-carrier-protein] S-acetyltransferase, EC 2.3.1.179, 2.3.1.180, 2.3.1.38
   Acetyl-CoA + ACP ⇌ CoA + Acetyl-ACP  (cytosol)
   Genes: IIKDLL_03975 or IIKDLL_06455 or IIKDLL_07465

9. Acyl-[acyl-carrier-protein]:malonyl-[acyl-carrier-protein] C-acyltransferase (decarboxylating), EC 2.3.1.179, 2.3.1.180, 2.3.1.41
   Malonyl-acyl-carrierprotein- + Acetyl-ACP → CO2 + Acetoacetyl-ACP + ACP  (cytosol)
   Genes: IIKDLL_06450 or IIKDLL_06475

10. (3R)-3-Hydroxybutanoyl-[acyl-carrier protein]:NADP+ oxidoreductase, EC 1.1.1.100, 2.3.1.85, 2.3.1.86
   NADP + (R)-3-Hydroxybutanoyl-[acyl-carrier protein] ⇌ NADPH + Acetoacetyl-ACP  (cytosol)
   Genes: IIKDLL_06470 or IIKDLL_06470

11. hexanoyl-[acyl-carrier protein]:malonyl-[acyl-carrier-protein] C-acyltransferase (decarboxylating), EC 2.3.1.179, 2.3.1.180, 2.3.1.41
   H+ + Hexanoyl-ACP + Malonyl-acyl-carrierprotein- → CO2 + 3-oxooctanoyl-acp + ACP  (cytosol)
   Genes: IIKDLL_06450 or IIKDLL_06475

12. (3R)-3-Hydroxyoctanoyl-[acyl-carrier-protein]:NADP+ oxidoreductase, EC 1.1.1.100, 2.3.1.85, 2.3.1.86
   NADP + (R)-3-Hydroxyoctanoyl-[acyl-carrier protein] ⇌ NADPH + H+ + 3-oxooctanoyl-acp  (cytosol)
   Genes: IIKDLL_06470 or IIKDLL_06470

13. FabH, EC 2.3.1.180
   Acetyl-CoA + Malonyl-acyl-carrierprotein- → CoA + CO2 + Acetoacetyl-ACP  (cytosol)
   Genes: IIKDLL_06450

14. Decanoyl-[acyl-carrier protein]:malonyl-[acyl-carrier-protein] C-acyltransferase (decarboxylating), EC 2.3.1.179, 2.3.1.180, 2.3.1.41
   Decanoyl-ACP + Malonyl-acyl-carrierprotein- → CO2 + 3-oxododecanoyl-acp + ACP  (cytosol)
   Genes: IIKDLL_06450 or IIKDLL_06475

15. (3R)-3-Hydroxydodecanoyl-[acyl-carrier-protein]:NADP+ oxidoreductase, EC 1.1.1.100, 2.3.1.85, 2.3.1.86
   NADP + D-3-Hydroxydodecanoyl-[acp] ⇌ NADPH + 3-oxododecanoyl-acp  (cytosol)
   Genes: IIKDLL_06470 or IIKDLL_06470

16. dodecanoyl-[acyl-carrier-protein]:malonyl-[acyl-carrier-protein] C-acyltransferase (decarboxylating), EC 2.3.1.179, 2.3.1.180, 2.3.1.41
   Dodecanoyl-ACP + Malonyl-acyl-carrierprotein- → CO2 + 3-oxotetradecanoyl-acp + ACP  (cytosol)
   Genes: IIKDLL_06450 or IIKDLL_06475

17. (3R)-3-Hydroxytetradecanoyl-[acyl-carrier-protein]:NADP+ oxidoreductase, EC 1.1.1.100, 2.3.1.85, 2.3.1.86
   NADP + HMA ⇌ NADPH + 3-oxotetradecanoyl-acp  (cytosol)
   Genes: IIKDLL_06470 or IIKDLL_06470

18. Tetradecanoyl-[acyl-carrier protein]:malonyl-[acyl-carrier-protein] C-acyltransferase (decarboxylating), EC 2.3.1.179, 2.3.1.180, 2.3.1.41
   Myristoyl-ACP + Malonyl-acyl-carrierprotein- → CO2 + 3-oxohexadecanoyl-acp + ACP  (cytosol)
   Genes: IIKDLL_06450 or IIKDLL_06475

19. (3R)-3-Hydroxypalmitoyl-[acyl-carrier-protein]:NADP+ oxidoreductase, EC 1.1.1.100, 2.3.1.85, 2.3.1.86
   NADP + R-3-hydroxypalmitoyl-acyl-carrierprotein- ⇌ NADPH + 3-oxohexadecanoyl-acp  (cytosol)
   Genes: IIKDLL_06470 or IIKDLL_06470

20. Octanoyl-[acyl-carrier protein]:malonyl-[acyl-carrier-protein] C-acyltransferase (decarboxylating), EC 2.3.1.179, 2.3.1.180, 2.3.1.41
   Octanoyl-ACP + Malonyl-acyl-carrierprotein- → CO2 + 3-oxodecanoyl-acp + ACP  (cytosol)
   Genes: IIKDLL_06450 or IIKDLL_06475

21. (3R)-3-Hydroxydecanoyl-[acyl-carrier-protein]:NADP+ oxidoreductase, EC 1.1.1.100, 2.3.1.85, 2.3.1.86
   NADP + (R)-3-Hydroxydecanoyl-[acyl-carrier protein] ⇌ NADPH + H+ + 3-oxodecanoyl-acp  (cytosol)
   Genes: IIKDLL_06470 or IIKDLL_06470

22. (3R)-3-Hydroxybutanoyl-[acyl-carrier-protein] hydro-lyase, EC 4.2.1.58
   (R)-3-Hydroxybutanoyl-[acyl-carrier protein] ⇌ H2O + But-2-enoyl-[acyl-carrier protein]  (cytosol)
   Genes: IIKDLL_06485

23. Butyryl-[acyl-carrier protein]:malonyl-CoA C-acyltransferase(decarboxylating, oxoacyl- and enoyl-reducing), EC 1.3.1.9, 2.3.1.86
   NADH + 2 H+ + But-2-enoyl-[acyl-carrier protein] → NAD + Butyryl-ACP  (cytosol)
   Genes: IIKDLL_06460

24. (3R)-3-Hydroxypalmitoyl-[acyl-carrier-protein] hydro-lyase, EC 2.3.1.85, 2.3.1.86, 4.2.1.59
   HMA ⇌ H2O + (2E)-Tetradecenoyl-[acp]  (cytosol)
   Genes: IIKDLL_06485

25. Tetradecanoyl-[acyl-carrier protein]:malonyl-CoA C-acyltransferase(decarboxylating, oxoacyl- and enoyl-reducing), EC 1.3.1.9, 2.3.1.86
   NADH + 2 H+ + (2E)-Tetradecenoyl-[acp] → NAD + Myristoyl-ACP  (cytosol)
   Genes: IIKDLL_06460

26. (3R)-3-Hydroxybutanoyl-[acyl-carrier-protein] hydro-lyase, EC 2.3.1.85, 2.3.1.86, 4.2.1.58
   D-3-Hydroxyhexanoyl-[acp] ⇌ H2O + (2E)-Hexenoyl-[acp]  (cytosol)
   Genes: IIKDLL_06485

27. Hexanoyl-[acyl-carrier protein]:malonyl-CoA C-acyltransferase(decarboxylating, oxoacyl- and enoyl-reducing), EC 1.3.1.9, 2.3.1.86
   NADH + H+ + (2E)-Hexenoyl-[acp] → NAD + Hexanoyl-ACP  (cytosol)
   Genes: IIKDLL_06460

28. (3R)-3-Hydroxybutanoyl-[acyl-carrier-protein] hydro-lyase, EC 2.3.1.85, 2.3.1.86, 4.2.1.58
   D-3-Hydroxydodecanoyl-[acp] ⇌ H2O + (2E)-Dodecenoyl-[acp]  (cytosol)
   Genes: IIKDLL_06485

29. Dodecanoyl-[acyl-carrier protein]:malonyl-CoA C-acyltransferase(decarboxylating, oxoacyl- and enoyl-reducing), EC 1.3.1.9, 2.3.1.86
   NADH + 2 H+ + (2E)-Dodecenoyl-[acp] → NAD + Dodecanoyl-ACP  (cytosol)
   Genes: IIKDLL_06460

30. Dodecanoyl-[acyl-carrier-protein] hydrolase, EC 3.1.2.14, 3.1.2.21
   H2O + Dodecanoyl-ACP → H+ + ddca + ACP  (cytosol)
   Genes: IIKDLL_02410

31. Acetyl-CoA:carbon-dioxide ligase (ADP-forming), EC 6.4.1.2
   ATP + Acetyl-CoA + H2CO3 → ADP + Phosphate + H+ + Malonyl-CoA  (cytosol)
   Genes: IIKDLL_08045 or IIKDLL_08055 or IIKDLL_06495 or IIKDLL_08055

32. (3R)-3-Hydroxypalmitoyl-[acyl-carrier-protein] hydro-lyase, EC 2.3.1.85, 2.3.1.86, 4.2.1.61
   R-3-hydroxypalmitoyl-acyl-carrierprotein- ⇌ H2O + (2E)-Hexadecenoyl-[acp]  (cytosol)
   Genes: IIKDLL_06485

33. Hexadecanoyl-[acyl-carrier protein]:malonyl-CoA C-acyltransferase(decarboxylating, oxoacyl- and enoyl-reducing), EC 1.3.1.9, 2.3.1.86
   NADH + H+ + (2E)-Hexadecenoyl-[acp] → NAD + hexadecanoyl-acp  (cytosol)
   Genes: IIKDLL_06460

34. Oleoyl-[acyl-carrier-protein] hydrolase, EC 2.3.1.85, 3.1.2.14
   H2O + hexadecanoyl-acp → Palmitate + ACP  (cytosol)
   Genes: IIKDLL_02410

35. Palmitate:CoA ligase (AMP-forming), EC 6.2.1.3
   ATP + CoA + Palmitate → PPi + AMP + H+ + Palmitoyl-CoA  (cytosol)
   Genes: IIKDLL_03950 or IIKDLL_06765 or IIKDLL_10720

36. (3R)-3-Hydroxybutanoyl-[acyl-carrier-protein] hydro-lyase, EC 2.3.1.85, 2.3.1.86, 4.2.1.58
   (R)-3-Hydroxydecanoyl-[acyl-carrier protein] ⇌ H2O + H+ + (2E)-Decenoyl-[acp]  (cytosol)
   Genes: IIKDLL_06485

37. Decanoyl-[acyl-carrier protein]:malonyl-CoA C-acyltransferase(decarboxylating, oxoacyl- and enoyl-reducing), EC 1.3.1.9, 2.3.1.86
   NADH + 2 H+ + (2E)-Decenoyl-[acp] → NAD + Decanoyl-ACP  (cytosol)
   Genes: IIKDLL_06460

38. fatty-acyl-ACP hydrolase, EC 3.1.2.-, 3.1.2.14
   H2O + Decanoyl-ACP → H+ + Decanoate + ACP  (cytosol)
   Genes: IIKDLL_02410

Genes: IIKDLL_06485, IIKDLL_06450, IIKDLL_06475, IIKDLL_06460, IIKDLL_06465, IIKDLL_06470, IIKDLL_02410, IIKDLL_03975, IIKDLL_06455, IIKDLL_07465, IIKDLL_03950, IIKDLL_06765, IIKDLL_10720, IIKDLL_08045, IIKDLL_08055, IIKDLL_06495